Vitamins and Cofactor Biosynthesis in an organism or community that the file does not name
Subsystem of SRR9205603.asm1 (Gibbons-Lab/2021_microbiome_course_data), a genome-scale metabolic model of an organism or community that the file does not name. It holds 5 reactions and 3 genes.
The model file names no subsystems; reactions are grouped by the subsystem or pathway that their identifiers have in BiGG, VMH, KEGG or MetaCyc, so a group may be only a fragment of its pathway.

- 4-Amino-5-hydroxymethyl-2-methylpyrimidine + CTP → 4-Amino-2-methyl-5-phosphomethylpyrimidine + CDP + H+ in the cytosol. Hydroxymethylpyrimidine kinase (CTP), encoded by k141_100_24.
- 4-Amino-5-hydroxymethyl-2-methylpyrimidine + UTP → 4-Amino-2-methyl-5-phosphomethylpyrimidine + H+ + UDP in the cytosol. Hydroxymethylpyrimidine kinase (UTP), encoded by k141_100_24.
- 4-Amino-5-hydroxymethyl-2-methylpyrimidine + GTP → 4-Amino-2-methyl-5-phosphomethylpyrimidine + GDP + H+ in the cytosol. Hydroxymethylpyrimidine kinase (GTP), encoded by k141_100_24.
- FADH2 + H+ + 5,10-Methylenetetrahydrofolate → 5-Methyltetrahydrofolate + FAD in the cytosol. 5,10-methylenetetrahydrofolate reductase (FADH2) (EC 1.7.99.5), encoded by k141_59_199.
- D-4'-Phosphopantothenate + CTP + L-Cysteine → N-((R)-4-Phosphopantothenoyl)-L-cysteine + CDP + H+ + Phosphate in the cytosol. Phosphopantothenate-cysteine ligase (EC 6.3.2.5), encoded by k141_82_6.